unknown_taxon_SEED_model (freiburgermsu/CommScores), a genome-scale metabolic model of an organism or community that the file does not name: subsystems with one or two reactions
The model file names no subsystems; reactions are grouped by the subsystem or pathway that their identifiers have in BiGG, VMH, KEGG or MetaCyc, so a group may be only a fragment of its pathway.

Biosynthesis of siderophore group nonribosomal peptides
- H2O + Isochorismate => Pyruvate + 2,3-Dihydroxy-2,3-dihydrobenzoate in the cytosol. Isochorismate pyruvate-hydrolase (EC 3.3.2.1), encoded by CF_S4_assembly.RAST.CDS.1378 or (CF_S4_assembly.RAST.CDS.1070 or CF_S4_assembly.RAST.CDS.1070_mRNA or CF_S4_assembly.RAST.CDS.395 or CF_S4_assembly.RAST.CDS.395_mRNA) or CF_S4_assembly.RAST.CDS.1378.
- NAD + 2,3-Dihydroxy-2,3-dihydrobenzoate => NADH + H+ + 2,3-Dihydroxybenzoate in the cytosol. 2,3-dihydro-2,3-dihydroxybenzoate:NAD+ oxidoreductase (EC 1.3.1.28), encoded by CF_S4_assembly.RAST.CDS.1379.

S-adenosyl-L-methionine cycle I
- S-Ribosylhomocysteine => Homocysteine + 4-5-dihydroxy-2-3-pentanedione in the cytosol. S ribosylhomocysteine lyase (EC 4.4.1.21), encoded by CF_S4_assembly.RAST.CDS.3821.

glycerol-3-phosphate to cytochrome bo oxidase electron transfer
- Glycerol-3-phosphate + Ubiquinone-8 => Glycerone-phosphate + Ubiquinol-8 in the cytosol. sn glycerol 3 phosphate ubiquinone 8 oxidoreductase (EC 1.1.5.3, 1.1.99.5), encoded by (CF_S4_assembly.RAST.CDS.2161 or CF_S4_assembly.RAST.CDS.2161_mRNA) and (CF_S4_assembly.RAST.CDS.133 or CF_S4_assembly.RAST.CDS.133_mRNA) and (CF_S4_assembly.RAST.CDS.135 or CF_S4_assembly.RAST.CDS.135_mRNA) and (CF_S4_assembly.RAST.CDS.134 or CF_S4_assembly.RAST.CDS.134_mRNA).
- Glycerol-3-phosphate + 2-Demethylmenaquinone 8 => Glycerone-phosphate + 2-Demethylmenaquinol 8 in the cytosol. anaerobic glycerol 3 phosphate dehydrogenase (EC 1.1.5.3, 1.1.99.5), encoded by (CF_S4_assembly.RAST.CDS.2161 or CF_S4_assembly.RAST.CDS.2161_mRNA) or ((CF_S4_assembly.RAST.CDS.135 or CF_S4_assembly.RAST.CDS.135_mRNA) and (CF_S4_assembly.RAST.CDS.134 or CF_S4_assembly.RAST.CDS.134_mRNA)).

superpathway of (Kdo)2-lipid A biosynthesis
- D-Arabinose5-phosphate <=> D-Ribulose5-phosphate in the cytosol. D arabinose 5 phosphate aldose ketose isomerase (EC 5.3.1.13), encoded by CF_S4_assembly.RAST.CDS.2539 or CF_S4_assembly.RAST.CDS.2539_mRNA or CF_S4_assembly.RAST.CDS.2995 or CF_S4_assembly.RAST.CDS.2995_mRNA or CF_S4_assembly.RAST.CDS.3800 or CF_S4_assembly.RAST.CDS.3800_mRNA.

(aminomethyl)phosphonate degradation
- H2O + PPi => 2 Phosphate + H+ in the cytosol. diphosphate phosphohydrolase (EC 3.6.1.1), encoded by CF_S4_assembly.RAST.CDS.3511 or CF_S4_assembly.RAST.CDS.3511_mRNA.

Lipid A-core biosynthesis (E. coli K-12)
- 3 H+ + kdo2-lipid a + ADP-L-glycero-D-manno-heptose <=> ADP + heptosyl-kdo2-lipidA in the cytosol. heptosyltransferase I (LPS core synthesis) (EC 2.4.-.-), encoded by CF_S4_assembly.RAST.CDS.1967 or CF_S4_assembly.RAST.CDS.1967_mRNA.
- ADP-L-glycero-D-manno-heptose + heptosyl-kdo2-lipidA <=> ADP + heptosyl-heptosyl-kdo2-lipidA in the cytosol. heptosyltransferase II (LPS core synthesis) (EC 2.-.-.-), encoded by (CF_S4_assembly.RAST.CDS.1968 or CF_S4_assembly.RAST.CDS.1968_mRNA) or CF_S4_assembly.RAST.CDS.1968.

2-deoxy-D-glucose 6-phosphate degradation
- NAD + 2-Deoxy-D-gluconate <=> NADH + H+ + 3-Dehydro-2-deoxy-D-gluconate in the cytosol. 2-deoxy-D-gluconate 3-dehydrogenase (EC 1.1.1.125), encoded by CF_S4_assembly.RAST.CDS.3236 or CF_S4_assembly.RAST.CDS.3362.
- H2O + 2-Deoxy-D-glucose 6-phosphate => Phosphate + H+ + 2-Deoxy-D-glucose in the cytosol. 2-Deoxy-D-glucose 6-phosphate phosphohydrolase (EC 3.1.3.68), encoded by CF_S4_assembly.RAST.CDS.3361.

spermine and spermidine degradation I
- Acetyl-CoA + Spermidine => CoA + H+ + N1-Acetylspermidine in the cytosol. Spermidine acetyltransferase (EC 2.3.1.57), encoded by CF_S4_assembly.RAST.CDS.875 or CF_S4_assembly.RAST.CDS.875_mRNA.

sporopollenin precursors biosynthesis
- H2O + Lauroyl-CoA => CoA + H+ + ddca in the cytosol. lauroyl CoA hydrolase (EC 3.1.2.2), encoded by CF_S4_assembly.RAST.CDS.1156 or CF_S4_assembly.RAST.CDS.1156_mRNA.

Cyanoamino acid metabolism
- L-Glutamate + L-3-Cyanoalanine <=> H2O + gamma-Glutamyl-beta-cyanoalanine in the cytosol. (5-Glutamyl)-peptide:amino-acid 5-glutamyltransferase (EC 2.3.2.2), encoded by CF_S4_assembly.RAST.CDS.2146 or CF_S4_assembly.RAST.CDS.4143.

Steroid hormone biosynthesis
- H2O + Estrone 3-sulfate <=> Sulfate + H+ + Estrone in the cytosol. Estrone 3-sulfate sulfohydrolase (EC 3.1.6.1, 3.1.6.2), encoded by CF_S4_assembly.RAST.CDS.1339 or CF_S4_assembly.RAST.CDS.1339_mRNA or CF_S4_assembly.RAST.CDS.1821 or CF_S4_assembly.RAST.CDS.1821_mRNA or CF_S4_assembly.RAST.CDS.2555 or CF_S4_assembly.RAST.CDS.2555_mRNA.

ketogluconate metabolism
- NADP + 2-Dehydro-D-gluconate <=> NADPH + H+ + 2,5-diketo-D-gluconate in the cytosol. 2-dehydro-D-gluconate:NADP+ 2-oxidoreductase (EC 1.1.1.274), encoded by CF_S4_assembly.RAST.CDS.2589.
- NADPH + H+ + 2,5-diketo-D-gluconate <=> NADP + 5-Dehydrogluconate in the cytosol. 5 dehydro D gluconate NADP plus 2 oxidoreductase (EC 1.1.1.-, 1.1.1.215), encoded by CF_S4_assembly.RAST.CDS.2031.

L-lysine biosynthesis I
- Pyruvate + L-Aspartate4-semialdehyde => 2 H2O + H+ + Dihydrodipicolinate in the cytosol. L Aspartate 4 semialdehyde hydro lyase adding pyruvate and cyclizing (EC 4.2.1.52), encoded by CF_S4_assembly.RAST.CDS.3667 or CF_S4_assembly.RAST.CDS.3667_mRNA or CF_S4_assembly.RAST.CDS.3911 or CF_S4_assembly.RAST.CDS.3911_mRNA.

glycerol degradation I
- Glycerol [cytosol] <=> Glycerol [extracellular]. glycerol transport in/out via diffusion reversible, encoded by CF_S4_assembly.RAST.CDS.1933 or CF_S4_assembly.RAST.CDS.1933_mRNA.

catechol degradation to beta-ketoadipate
- Muconolactone <=> H+ + cis,cis-Muconate in the cytosol. 2,5-Dihydro-5-oxofuran-2-acetate lyase (decyclizing) (EC 5.5.1.1), encoded by CF_S4_assembly.RAST.CDS.592 or CF_S4_assembly.RAST.CDS.592_mRNA.
- Muconolactone <=> 3-oxoadipate-enol-lactone in the cytosol. 5 oxo 2 5 dihydrofuran 2 acetate delta3 delat2 isomerase (EC 5.3.3.4), encoded by CF_S4_assembly.RAST.CDS.593 or CF_S4_assembly.RAST.CDS.593_mRNA.

superpathway of phospholipid biosynthesis I (bacteria)
- Glycerol-3-phosphate + strcoa => CoA + 1-octadecanoyl-sn-glycerol 3-phosphate in the cytosol. acyl CoA sn glycerol 3 phosphate 1 O acyltransferase (EC 2.3.1.15), encoded by CF_S4_assembly.RAST.CDS.3656 or CF_S4_assembly.RAST.CDS.3656_mRNA.

Aminobenzoate degradation
- H2O + Benzamide => NH3 + Benzoate in the cytosol. Acylamide aminohydrolase (EC 3.5.1.4), encoded by CF_S4_assembly.RAST.CDS.4129 or CF_S4_assembly.RAST.CDS.4129_mRNA.

Carbon fixation pathways in prokaryotes
- NADPH + Acrylyl-CoA <=> NADP + Propionyl-CoA in the cytosol. propanoyl CoA NADP plus 2 oxidoreductase (EC 1.3.1.-, 1.3.1.84), encoded by CF_S4_assembly.RAST.CDS.2946 or CF_S4_assembly.RAST.CDS.2946_mRNA.
- FAD + Succinate + H+ => Fumarate + FADH2 in the cytosol. Succinate:(acceptor) oxidoreductase (EC 1.3.99.1), encoded by ((CF_S4_assembly.RAST.CDS.4334 or CF_S4_assembly.RAST.CDS.4334_mRNA) and (CF_S4_assembly.RAST.CDS.4333 or CF_S4_assembly.RAST.CDS.4333_mRNA) and (CF_S4_assembly.RAST.CDS.4335 or CF_S4_assembly.RAST.CDS.4335_mRNA) and (CF_S4_assembly.RAST.CDS.4332 or CF_S4_assembly.RAST.CDS.4332_mRNA)) or ((CF_S4_assembly.RAST.CDS.3677 or CF_S4_assembly.RAST.CDS.3677_mRNA) and (CF_S4_assembly.RAST.CDS.3675 or CF_S4_assembly.RAST.CDS.3675_mRNA) and (CF_S4_assembly.RAST.CDS.3678 or CF_S4_assembly.RAST.CDS.3678_mRNA)).

Lipoic acid metabolism
- ATP + Lipoate => PPi + Lipoyl-AMP in the cytosol. ATP:lipoate adenylyltransferase (EC 2.7.7.63), encoded by CF_S4_assembly.RAST.CDS.2436 or CF_S4_assembly.RAST.CDS.2436_mRNA.
- ATP + (R)-Lipoic acid => PPi + Lipoyl-AMP in the cytosol. ATP:lipoate adenylyltransferase (EC 2.7.7.63), encoded by CF_S4_assembly.RAST.CDS.2436 or CF_S4_assembly.RAST.CDS.2436_mRNA.

superoxide radicals degradation
- O2 + H2O2 => 2 H+ + 2 O2- in the cytosol. Superoxide:superoxide oxidoreductase (EC 1.15.1.1), encoded by (CF_S4_assembly.RAST.CDS.753 or CF_S4_assembly.RAST.CDS.753_mRNA) or (CF_S4_assembly.RAST.CDS.762 or CF_S4_assembly.RAST.CDS.762_mRNA) or (CF_S4_assembly.RAST.CDS.3172 or CF_S4_assembly.RAST.CDS.3172_mRNA).

Ascorbate and aldarate metabolism
- H2O + L-Ascorbate 6-phosphate => 3-keto-L-gulonate-6-phosphate in the cytosol. L-ascorbate 6-phosphate lactonase (EC 3.1.1.-), encoded by CF_S4_assembly.RAST.CDS.3474 or CF_S4_assembly.RAST.CDS.3474_mRNA.

TCA cycle VII (acetate-producers)
- L-Malate + Ubiquinone-8 => Oxaloacetate + Ubiquinol-8 in the cytosol. FAD dependent malate dehydrogenase (EC 1.1.5.4, 1.1.99.16), encoded by CF_S4_assembly.RAST.CDS.156 or CF_S4_assembly.RAST.CDS.156_mRNA.

glucose and glucose-1-phosphate degradation
- H2O + Glucose-1-phosphate => Phosphate + D-Glucose in the cytosol. D-Glucose-1-phosphate phosphohydrolase (EC 3.1.3.10), encoded by (CF_S4_assembly.RAST.CDS.1589 or CF_S4_assembly.RAST.CDS.1589_mRNA) or (CF_S4_assembly.RAST.CDS.3125 or CF_S4_assembly.RAST.CDS.3125_mRNA).

Butirosin and neomycin biosynthesis
- NADPH + FMN + 2 H+ => NADP + FMNH2 in the cytosol. FMNH2:NADP+ oxidoreductase (EC 1.5.1.-, 1.5.1.29, 1.5.1.38), encoded by CF_S4_assembly.RAST.CDS.1664 or CF_S4_assembly.RAST.CDS.1664_mRNA.

rubber biosynthesis
- Isopentenyldiphosphate + Farnesyldiphosphate => PPi + H+ + trans,trans,cis-Geranylgeranyl diphosphate in the cytosol. Farnesyl diphosphate Isopentenyl diphosphate farnesyl cistransferase (EC 2.5.1.-), encoded by CF_S4_assembly.RAST.CDS.2258 or CF_S4_assembly.RAST.CDS.2258_mRNA.

glycerol degradation V
- Phosphoenolpyruvate + Glycerone <=> Pyruvate + Glycerone-phosphate in the cytosol. Phosphoenolpyruvate:glycerone phosphotransferase (EC 2.7.1.121), encoded by CF_S4_assembly.RAST.CDS.3875 or CF_S4_assembly.RAST.CDS.3875_mRNA.

formaldehyde oxidation II (glutathione-dependent)
- NADP + S-(Hydroxymethyl)glutathione <=> NADPH + H+ + S-Formylglutathione in the cytosol. S-(hydroxymethyl)glutathione:NADP+ oxidoreductase (EC 1.1.1.284), encoded by CF_S4_assembly.RAST.CDS.809 or CF_S4_assembly.RAST.CDS.809_mRNA.

heterolactic fermentation
- NAD + 6-Phospho-D-gluconate => NADH + CO2 + D-Ribulose5-phosphate in the cytosol. rxn11040 (EC 1.1.1.343, 1.1.1.44), encoded by CF_S4_assembly.RAST.CDS.371 or CF_S4_assembly.RAST.CDS.371_mRNA.

adenosylcobalamin biosynthesis II (aerobic)
- S-Adenosyl-L-methionine + UroporphyrinogenIII <=> S-Adenosyl-homocysteine + H+ + Precorrin 1 in the cytosol. S-adenosyl-L-methionine:uroporphyrinogen-III C-methyltransferase (EC 2.1.1.107), encoded by CF_S4_assembly.RAST.CDS.2200 or CF_S4_assembly.RAST.CDS.3311.
- S-Adenosyl-L-methionine + Precorrin 1 <=> S-Adenosyl-homocysteine + Precorrin 2 in the cytosol. S-adenosyl-L-methionine:precorrin-1 C-methyltransferase (EC 2.1.1.107), encoded by CF_S4_assembly.RAST.CDS.2200 or CF_S4_assembly.RAST.CDS.3311.

D-Alanine metabolism
- L-Alanine <=> D-Alanine in the cytosol. alanine racemase (EC 5.1.1.1), encoded by CF_S4_assembly.RAST.CDS.3643 or CF_S4_assembly.RAST.CDS.3643_mRNA or CF_S4_assembly.RAST.CDS.526 or CF_S4_assembly.RAST.CDS.526_mRNA.
- ATP + 2 D-Alanine => ADP + Phosphate + H+ + Ala-Ala in the cytosol. D-AlanineD-Alanine ligase (ADP-forming) (EC 6.3.2.4), encoded by CF_S4_assembly.RAST.CDS.1075 or CF_S4_assembly.RAST.CDS.1075_mRNA or CF_S4_assembly.RAST.CDS.2338 or CF_S4_assembly.RAST.CDS.2338_mRNA.

Butanoate metabolism
- ATP + CoA + Acetoacetate => PPi + AMP + H+ + Acetoacetyl-CoA in the cytosol. Acetoacetate:CoA ligase (AMP-forming) (EC 6.2.1.16), encoded by CF_S4_assembly.RAST.CDS.4454 or CF_S4_assembly.RAST.CDS.4454_mRNA.

superpathway of methylglyoxal degradation
- D-Lactate + Ubiquinone-8 => Pyruvate + Ubiquinol-8 in the cytosol. D-lactate dehydrogenase (EC 1.1.-.-, 1.1.2.4, 1.1.5.-), encoded by CF_S4_assembly.RAST.CDS.215 or CF_S4_assembly.RAST.CDS.215_mRNA or CF_S4_assembly.RAST.CDS.2820 or CF_S4_assembly.RAST.CDS.2820_mRNA.

aerobic respiration I (cytochrome c)
- NADH + H+ + Ubiquinone-8 => NAD + Ubiquinol-8 in the cytosol. dihydronicotinamide adenine dinucleotide coenzyme Q reductase (EC 1.6.5.2, 1.6.5.3, 1.6.5.9), encoded by (CF_S4_assembly.RAST.CDS.4618 or CF_S4_assembly.RAST.CDS.4618_mRNA or CF_S4_assembly.RAST.CDS.989 or CF_S4_assembly.RAST.CDS.989_mRNA) or (CF_S4_assembly.RAST.CDS.3354 or CF_S4_assembly.RAST.CDS.3354_mRNA or CF_S4_assembly.RAST.CDS.3645 or CF_S4_assembly.RAST.CDS.3645_mRNA) or (CF_S4_assembly.RAST.CDS.1020 or CF_S4_assembly.RAST.CDS.1020_mRNA).
- Succinate + Ubiquinone-8 => Fumarate + Ubiquinol-8 in the cytosol. fumarate reductase complex ie FRD involved in anaerobic respiration repressed in aerobic respiration (EC 1.3.5.1, 1.3.99.1), encoded by ((CF_S4_assembly.RAST.CDS.4335 or CF_S4_assembly.RAST.CDS.4335_mRNA) and (CF_S4_assembly.RAST.CDS.4333 or CF_S4_assembly.RAST.CDS.4333_mRNA) and CF_S4_assembly.RAST.CDS.4333 and (CF_S4_assembly.RAST.CDS.4334 or CF_S4_assembly.RAST.CDS.4334_mRNA) and CF_S4_assembly.RAST.CDS.4332 and (CF_S4_assembly.RAST.CDS.4332 or CF_S4_assembly.RAST.CDS.4332_mRNA)) or ((CF_S4_assembly.RAST.CDS.3677 or CF_S4_assembly.RAST.CDS.3677_mRNA) and CF_S4_assembly.RAST.CDS.3675 and (CF_S4_assembly.RAST.CDS.3675 or CF_S4_assembly.RAST.CDS.3675_mRNA) and (CF_S4_assembly.RAST.CDS.3678 or CF_S4_assembly.RAST.CDS.3678_mRNA) and (CF_S4_assembly.RAST.CDS.3676 or CF_S4_assembly.RAST.CDS.3676_mRNA)).

Synthesis and degradation of ketone bodies
- Succinyl-CoA + Acetoacetate <=> Succinate + Acetoacetyl-CoA in the cytosol. succinyl CoA acetoacetate CoA transferase (EC 2.8.3.5), encoded by (CF_S4_assembly.RAST.CDS.2730 or CF_S4_assembly.RAST.CDS.2730_mRNA) and (CF_S4_assembly.RAST.CDS.2729 or CF_S4_assembly.RAST.CDS.2729_mRNA).

vancomycin resistance I
- H2O + Ala-Ala <=> 2 D-Alanine in the cytosol. D-Ala-D-Ala dipeptidase (EC 3.4.13.22, 3.4.17.14), encoded by CF_S4_assembly.RAST.CDS.1565 or CF_S4_assembly.RAST.CDS.1565_mRNA.

Biosynthesis of unsaturated fatty acids
- (2E)-Octadecenoyl-CoA + NADPH => NADP + strcoa in the cytosol. rxn07575 (EC 1.3.1.-, 1.3.1.38, 1.3.1.93), encoded by CF_S4_assembly.RAST.CDS.207.
- H2O + strcoa => CoA + H+ + ocdca in the cytosol. Stearoyl CoA hydrolase (EC 3.1.2.2), encoded by CF_S4_assembly.RAST.CDS.1156 or CF_S4_assembly.RAST.CDS.1156_mRNA.

ophiobolin F biosynthesis
- Isopentenyldiphosphate + Geranylgeranyl diphosphate => PPi + H+ + pendp in the cytosol. geranylgeranyl diphosphate isopentenyl diphosphate transtransferase (EC 2.5.1.81), encoded by CF_S4_assembly.RAST.CDS.3005 or CF_S4_assembly.RAST.CDS.3005_mRNA.

Selenocompound metabolism
- H2O + ATP + Selenide => Phosphate + AMP + 2 H+ + Selenophosphate in the cytosol. ATP:selenide, water phosphotransferase (EC 2.7.9.3), encoded by CF_S4_assembly.RAST.CDS.3407 or CF_S4_assembly.RAST.CDS.3407_mRNA.

pyruvate to cytochrome bo oxidase electron transfer
- H2O + Pyruvate + Ubiquinone-8 => CO2 + Acetate + Ubiquinol-8 in the cytosol. pyruvic cytochrome b1 dehydrogenase (EC 1.2.2.2, 1.2.5.1), encoded by CF_S4_assembly.RAST.CDS.1731 or CF_S4_assembly.RAST.CDS.1731_mRNA.

long-chain fatty acid activation
- ATP + CoA + ocdca => PPi + AMP + H+ + strcoa in the cytosol. acyl coenzyme A ligase (EC 6.2.1.3), encoded by CF_S4_assembly.RAST.CDS.4454 or CF_S4_assembly.RAST.CDS.4454_mRNA.
- ATP + CoA + Myristic acid => PPi + AMP + H+ + Myristoyl-CoA in the cytosol. acyl coenzyme A ligase (EC 6.2.1.3), encoded by CF_S4_assembly.RAST.CDS.4454 or CF_S4_assembly.RAST.CDS.4454_mRNA.

Styrene degradation
- H2O + Acrylamide => NH3 + Acrylate in the cytosol. AMID5 (EC 3.5.1.4), encoded by CF_S4_assembly.RAST.CDS.4129 or CF_S4_assembly.RAST.CDS.4129_mRNA.

trehalose biosynthesis I
- UDP-glucose + D-glucose-6-phosphate <=> UDP + Trehalose 6-phosphate in the cytosol. UDPglucose:D-glucose-6-phosphate 1-alpha-D-glucosyltransferase (EC 2.4.1.15), encoded by CF_S4_assembly.RAST.CDS.480 or CF_S4_assembly.RAST.CDS.480_mRNA.

superpathway of histidine, purine, and pyrimidine biosynthesis
- S-Dihydroorotate + Ubiquinone-8 => Orotate + Ubiquinol-8 in the cytosol. S dihydroorotate quinone oxidoreductase (EC 1.3.3.1, 1.3.5.2), encoded by CF_S4_assembly.RAST.CDS.1663 or CF_S4_assembly.RAST.CDS.1663_mRNA.

9-decynoate biosynthesis
- ATP + Decanoate + ACP => PPi + AMP + H+ + Decanoyl-ACP in the cytosol. acyl-[acyl-carrier-protein] synthetase  (n-C10:0) (EC 6.2.1.20), encoded by CF_S4_assembly.RAST.CDS.3248 or ((CF_S4_assembly.RAST.CDS.1473 or CF_S4_assembly.RAST.CDS.1473_mRNA or CF_S4_assembly.RAST.CDS.2109 or CF_S4_assembly.RAST.CDS.2109_mRNA or CF_S4_assembly.RAST.CDS.2110 or CF_S4_assembly.RAST.CDS.2110_mRNA) and CF_S4_assembly.RAST.CDS.3248).

Tryptophan metabolism
- H2O + Indole-3-acetamide => NH3 + Indoleacetate in the cytosol. Indole-3-acetamide amidohydrolase (EC 3.5.1.4), encoded by CF_S4_assembly.RAST.CDS.4129 or CF_S4_assembly.RAST.CDS.4129_mRNA.
- 2-Amino-3-carboxymuconate semialdehyde => H2O + Quinolinate in the cytosol. rxn02989, encoded by unknown gene.

muropeptide degradation
- L-alanine-D-glutamate <=> L-alanine-L-glutamate in the cytosol. L-alanyl-gamma-glutamate epimerase (EC 5.1.1.-, 5.1.1.20), encoded by CF_S4_assembly.RAST.CDS.2902 or CF_S4_assembly.RAST.CDS.2902_mRNA.

sedoheptulose bisphosphate bypass
- ATP + Sedoheptulose7-phosphate => ADP + H+ + Sedoheptulose 1,7-bisphosphate in the cytosol. ATP:Sedoheptulose 7-phosphate 1-phosphotransferase (EC 2.7.1.11), encoded by CF_S4_assembly.RAST.CDS.3180 or CF_S4_assembly.RAST.CDS.3180_mRNA.

pyruvate fermentation to ethanol II
- Pyruvate + H+ => CO2 + Acetaldehyde in the cytosol. pyruvate carboxy lyase acetaldehyde forming (EC 4.1.1.1), encoded by CF_S4_assembly.RAST.CDS.9.

superpathway of purine nucleotides de novo biosynthesis II
- ATP + Formate + GAR => ADP + Phosphate + H+ + N-Formyl-GAR in the cytosol. glycinamide ribonucleotide transformylase (EC 2.1.2.-), encoded by CF_S4_assembly.RAST.CDS.4434 or CF_S4_assembly.RAST.CDS.4434_mRNA.

pentose phosphate pathway (oxidative branch) I
- NADP + D-glucose-6-phosphate => NADPH + H+ + 6-phospho-D-glucono-1-5-lactone in the cytosol. D glucose 6 phosphate NADP plus 1 oxidoreductase (EC 1.1.1.363, 1.1.1.49), encoded by CF_S4_assembly.RAST.CDS.4437 or CF_S4_assembly.RAST.CDS.4437_mRNA.

aminopropanol phosphate biosynthesis II
- H+ + L-2-Amino-acetoacetate => CO2 + Aminoacetone in the cytosol. L-2-amino-3-oxobutanoate decarboxylation (spontaneous), encoded by CF_S4_assembly.RAST.CDS.888.

thiazole biosynthesis II (aerobic bacteria)
- 1-deoxy-D-xylulose5-phosphate + Iminoglycine + C-terminal Gly-NH-CH(2)-C(O)SH residue => 2 H2O + H+ + (2R,5Z)-4-methyl-5-[2-(phosphonatooxy)ethylidene]-2,5-dihydro-1,3-thiazole-2-carboxylate + C-terminal Gly-Gly residue in the cytosol. thiazole synthase (EC 2.8.1.10), encoded by CF_S4_assembly.RAST.CDS.4541 or CF_S4_assembly.RAST.CDS.4541_mRNA.
- ATP + C-terminal Gly-Gly residue => PPi + Adenylated-ThiS-Proteins in the cytosol. ATP:[ThiS] adenylyltransferase (EC 2.7.7.73, 2.7.7.M15), encoded by CF_S4_assembly.RAST.CDS.4543 or CF_S4_assembly.RAST.CDS.4543_mRNA.

cytidylyl molybdenum cofactor biosynthesis
- CTP + Mo-molybdopterin <=> PPi + MCD in the cytosol. molybdenum cofactor cytidylyltransferase (EC 2.7.7.76), encoded by CF_S4_assembly.RAST.CDS.1047 or CF_S4_assembly.RAST.CDS.1047_mRNA.

pyruvate fermentation to acetate and lactate I
- NAD + CoA + Pyruvate => NADH + CO2 + Acetyl-CoA in the cytosol. pyruvate:NAD+ 2-oxidoreductase (CoA-acetylating) (EC 1.2.1.-, 1.2.1.M10, 1.2.4.1), encoded by CF_S4_assembly.RAST.CDS.2311 and CF_S4_assembly.RAST.CDS.2311 and (CF_S4_assembly.RAST.CDS.2312 or CF_S4_assembly.RAST.CDS.2312_mRNA) and (CF_S4_assembly.RAST.CDS.2313 or CF_S4_assembly.RAST.CDS.2313_mRNA).

Phosphonate and phosphinate metabolism
- ATP + (methyl)phosphonate => Adenine + RPnTP in the cytosol. ATP:methylphosphonate 5-triphosphoribosyltransferase (EC 2.7.8.37), encoded by (CF_S4_assembly.RAST.CDS.3580 or CF_S4_assembly.RAST.CDS.3580_mRNA) and (CF_S4_assembly.RAST.CDS.3582 or CF_S4_assembly.RAST.CDS.3582_mRNA) and (CF_S4_assembly.RAST.CDS.3585 or CF_S4_assembly.RAST.CDS.3585_mRNA) and (CF_S4_assembly.RAST.CDS.3581 or CF_S4_assembly.RAST.CDS.3581_mRNA).
- H2O + RPnTP => PPi + 2 H+ + 1-O-(methylphosphinato)-5-O-phosphonato-alpha-D-ribofuranose in the cytosol. RXN0-6733 (EC 3.6.1.63), encoded by CF_S4_assembly.RAST.CDS.3586 or CF_S4_assembly.RAST.CDS.3586_mRNA.

superpathway of branched chain amino acid biosynthesis
- NADP + (2R)-2,3-dihydroxy-3-methylbutanoate <=> NADPH + H+ + (2S)-2-hydroxy-2-methyl-3-oxobutanoate in the cytosol. 2 3 Dihydroxy 3 methylbutanoate NADP plus oxidoreductase isomerizing (EC 1.1.1.86), encoded by CF_S4_assembly.RAST.CDS.3958 or CF_S4_assembly.RAST.CDS.3958_mRNA.

L-ascorbate degradation I (bacterial, anaerobic)
- L-Ascorbate [extracellular] + Phosphoenolpyruvate [cytosol] <=> Pyruvate [cytosol] + L-Ascorbate 6-phosphate [cytosol]. L-ascorbate transport via PEP:Pyr PTS (periplasm), encoded by (CF_S4_assembly.RAST.CDS.3476 or CF_S4_assembly.RAST.CDS.3476_mRNA) and (CF_S4_assembly.RAST.CDS.3475 or CF_S4_assembly.RAST.CDS.3475_mRNA) and (CF_S4_assembly.RAST.CDS.3477 or CF_S4_assembly.RAST.CDS.3477_mRNA).

ATP biosynthesis
- ADP [cytosol] + Phosphate [cytosol] + 4 H+ [extracellular] <=> H2O [cytosol] + ATP [cytosol] + 3 H+ [cytosol]. F1 ATPase (EC 3.6.3.14, 7.1.2.2), encoded by (CF_S4_assembly.RAST.CDS.4379 or CF_S4_assembly.RAST.CDS.4379_mRNA) and (CF_S4_assembly.RAST.CDS.4380 or CF_S4_assembly.RAST.CDS.4380_mRNA) and (CF_S4_assembly.RAST.CDS.4381 or CF_S4_assembly.RAST.CDS.4381_mRNA) and CF_S4_assembly.RAST.CDS.4376 and (CF_S4_assembly.RAST.CDS.4377 or CF_S4_assembly.RAST.CDS.4377_mRNA) and (CF_S4_assembly.RAST.CDS.4384 or CF_S4_assembly.RAST.CDS.4384_mRNA) and (CF_S4_assembly.RAST.CDS.4382 or CF_S4_assembly.RAST.CDS.4382_mRNA) and (CF_S4_assembly.RAST.CDS.4383 or CF_S4_assembly.RAST.CDS.4383_mRNA) and (CF_S4_assembly.RAST.CDS.4378 or CF_S4_assembly.RAST.CDS.4378_mRNA).

nitrate reduction I (denitrification)
- Nitrite [cytosol] + Nitrate [extracellular] <=> Nitrite [extracellular] + Nitrate [cytosol]. nitrate transport in via nitrite antiport (periplasm), encoded by (CF_S4_assembly.RAST.CDS.638 or CF_S4_assembly.RAST.CDS.638_mRNA) or (CF_S4_assembly.RAST.CDS.993 or CF_S4_assembly.RAST.CDS.993_mRNA).

superpathway of fucose and rhamnose degradation
- alpha-L-Rhamnose <=> beta-L-Rhamnose in the cytosol. RXN0-5306 (EC 5.1.3.-, 5.1.3.32), encoded by CF_S4_assembly.RAST.CDS.3152 or CF_S4_assembly.RAST.CDS.3152_mRNA.

thiamine diphosphate biosynthesis I (E. coli)
- 2 H+ + 4-Amino-2-methyl-5-diphosphomethylpyrimidine + (2R,5Z)-4-methyl-5-[2-(phosphonatooxy)ethylidene]-2,5-dihydro-1,3-thiazole-2-carboxylate => CO2 + PPi + Thiamine phosphate in the cytosol. thiamin phosphate synthase (EC 2.5.1.3), encoded by CF_S4_assembly.RAST.CDS.4544 or CF_S4_assembly.RAST.CDS.4544_mRNA.

bis(guanylyl molybdenum cofactor) biosynthesis
- H+ + Molybdopterin + Mo-molybdopterin <=> H2O + bis(molybdenum cofactor) in the cytosol. rxn41683_c0, encoded by CF_S4_assembly.RAST.CDS.3110 or CF_S4_assembly.RAST.CDS.3110_mRNA.
- 2 GTP + bis(molybdenum cofactor) <=> 2 PPi + bis(guanylyl molybdopterin) cofactor in the cytosol. rxn44539_c0 (EC 2.7.7.77), encoded by CF_S4_assembly.RAST.CDS.3110 or CF_S4_assembly.RAST.CDS.3110_mRNA.

prenylated FMNH2 biosynthesis
- FMNH2 + DMAP <=> Phosphate + 3,3,4,5-tetramethyl-7-[(2S,3S,4R)-2,3,4-trihydroxy-5-(phosphonatooxy)pentyl]-2,3-dihydro-1H,7H-naphtho[1,8-fg]pteridine-9,11(8H,10H)-dione in the cytosol. rxn46694_c0 (EC 2.5.1.129), encoded by CF_S4_assembly.RAST.CDS.62 or CF_S4_assembly.RAST.CDS.62_mRNA.

biotin biosynthesis II
- L-Lysine + 8-Amino-7-oxononanoate <=> 7-8-Diaminononanoate + Allysine in the cytosol. L-lysine:8-amino-7-oxononanoate aminotransferase (EC 2.6.1.105), encoded by CF_S4_assembly.RAST.CDS.1874 or CF_S4_assembly.RAST.CDS.1874_mRNA.

thiazole biosynthesis I (facultative anaerobic bacteria)
- NADPH + S-Adenosyl-L-methionine + L-Tyrosine => NADP + L-Methionine + p-Cresol + 5'-Deoxyadenosine + Iminoglycine in the cytosol. rxn42709_c0 (EC 4.1.99.19), encoded by CF_S4_assembly.RAST.CDS.4540 or CF_S4_assembly.RAST.CDS.4540_mRNA.
- C15812 + Adenylated-ThiS-Proteins + 2 Reducedferredoxin => AMP + Sulfur-Carrier-Proteins-ThiI + C-terminal Gly-NH-CH(2)-C(O)SH residue + 2 Oxidizedferredoxin in the cytosol. rxn43837_c0, encoded by CF_S4_assembly.RAST.CDS.1121.

guanylyl molybdenum cofactor biosynthesis
- GTP + Mo-molybdopterin <=> PPi + MGD in the cytosol. MobA (EC 2.7.7.77), encoded by CF_S4_assembly.RAST.CDS.3110 or CF_S4_assembly.RAST.CDS.3110_mRNA.

arsenic detoxification (yeast)
- H+ [extracellular] + Arsenite [cytosol] <=> H+ [cytosol] + Arsenite [extracellular]. arsenite:proton antiport, encoded by CF_S4_assembly.RAST.CDS.319.

superpathway of L-methionine biosynthesis (by sulfhydrylation)
- 3-phosphoadenylylsulfate + Red-Thioredoxin => Adenosine 3-5-bisphosphate + H+ + Sulfite + Ox-Thioredoxin in the cytosol. PAPS reductase thioredoxin dependent (EC 1.8.4.8), encoded by CF_S4_assembly.RAST.CDS.3307 or CF_S4_assembly.RAST.CDS.3307_mRNA.

methylerythritol phosphate pathway I
- H2O + 1-Hydroxy-2-methyl-2-butenyl 4-diphosphate + Oxidized-flavodoxins <=> 2 H+ + 2-C-methyl-D-erythritol2-4-cyclodiphosphate + Reduced-flavodoxins in the cytosol. rxn43581_c0 (EC 1.17.7.3), encoded by CF_S4_assembly.RAST.CDS.4063 or CF_S4_assembly.RAST.CDS.4063_mRNA.

methylphosphonate degradation II
- S-Adenosyl-L-methionine + H+ + 1-O-(methylphosphinato)-5-O-phosphonato-alpha-D-ribofuranose <=> L-Methionine + Methane + 5'-Deoxyadenosine + 5-phospho-alpha-D-ribose 1,2-cyclic phosphate in the cytosol. RXN0-6734, encoded by CF_S4_assembly.RAST.CDS.3583 or CF_S4_assembly.RAST.CDS.3583_mRNA.

lipoate biosynthesis and incorporation III (Bacillus)
- Octanoyl-ACP + Gcv-H <=> H+ + ACP + N(6)-octanoyl-L-lysine residue in the cytosol. octanoyl:GcvH transferase (EC 2.3.1.181), encoded by CF_S4_assembly.RAST.CDS.1434 or CF_S4_assembly.RAST.CDS.1434_mRNA.

Entner-Doudoroff pathway III (semi-phosphorylative)
- H2O + NAD + Glyceraldehyde3-phosphate => NADH + 2 H+ + 3-Phosphoglycerate in the cytosol. RXN-3443 (EC 1.2.1.3), encoded by CF_S4_assembly.RAST.CDS.1997 or CF_S4_assembly.RAST.CDS.1997_mRNA or CF_S4_assembly.RAST.CDS.2609 or CF_S4_assembly.RAST.CDS.2609_mRNA.

thioredoxin pathway
- NADP + Red-Thioredoxin <=> NADPH + H+ + Ox-Thioredoxin in the cytosol. NADPH thioredoxin reductase (EC 1.8.1.9), encoded by CF_S4_assembly.RAST.CDS.1711 or CF_S4_assembly.RAST.CDS.1711_mRNA.

glycogen degradation I
- Phosphate + Maltotetraose <=> Glucose-1-phosphate + Amylotriose in the cytosol. maltodextrin phosphorylase (EC 2.4.1.1), encoded by (CF_S4_assembly.RAST.CDS.2159 or CF_S4_assembly.RAST.CDS.2159_mRNA) and (CF_S4_assembly.RAST.CDS.2166 or CF_S4_assembly.RAST.CDS.2166_mRNA).

thiazole component of thiamine diphosphate biosynthesis I
- L-Cysteine + Sulfur-Carrier-Proteins-ThiI => L-Alanine + C15812 in the cytosol. cysteine:[ThiI sulfur-carrier protein]-L-cysteine sulfurtransferase desulfurase, encoded by CF_S4_assembly.RAST.CDS.4048 and CF_S4_assembly.RAST.CDS.711.

L-lysine degradation VII
- H2O2 + 2-Oxo-6-aminocaproate => H2O + CO2 + 5-Aminopentanoate in the cytosol. RXN-8243, encoded by unknown gene.